A KEGG organism pathway
Organism: Francisella tularensis subsp. tularensis FSC198 (Prokaryotes > Bacteria > other Gammaproteobacteria > Francisella) (part 4 of 4)
The steps and any description are KEGG's general ones. This genome's genes are matched to them by orthology.

## Further reactions
Folate <=> Tetrahydrofolate. Tetrahydrofolate + 2 NAD+ <=> Folate + 2 NADH + 2 H+ (R00937, EC 1.5.1.3). Catalysed by dihydrofolate reductase: folA.
Folinic acid <=> 5,10-Methenyltetrahydrofolate. ATP + Folinic acid + H+ <=> ADP + Orthophosphate + 5,10-Methenyltetrahydrofolate (R02301, EC 6.3.3.2). Catalysed by 5-formyltetrahydrofolate cyclo-ligase: FTF1220.
Tetrahydrofolate <=> 10-Formyltetrahydrofolate. L-Methionyl-tRNA + 10-Formyltetrahydrofolate <=> Tetrahydrofolate + N-Formylmethionyl-tRNA (R03940, EC 2.1.2.9). Catalysed by methionyl-tRNA formyltransferase: fmt (FTF0925).
Tetrahydrofolate <=> 5,10-Methenyltetrahydrofolate. 5'-Phosphoribosylglycinamide + 5,10-Methenyltetrahydrofolate + H2O <=> 5'-Phosphoribosyl-N-formylglycinamide + Tetrahydrofolate (R04326, EC 2.1.2.2). Catalysed by phosphoribosylglycinamide formyltransferase 1: purN.
Folate <=> Tetrahydrofolate. Tetrahydrofolate + 2 NADP+ <=> Folate + 2 NADPH + 2 H+ (R00940, EC 1.5.1.3). Catalysed by dihydrofolate reductase: folA.
Dihydrofolate <=> Folate. Dihydrofolate + NADP+ <=> Folate + NADPH + H+ (R02236, EC 1.5.1.3). Catalysed by dihydrofolate reductase: folA.
Thiosulfate <=> Sulfite. Thiosulfate + Cyanide ion <=> Sulfite + Thiocyanate (R01931, EC 2.8.1.1). Catalysed by thiosulfate/3-mercaptopyruvate sulfurtransferase: glpe.
P1,P4-Bis(5'-adenosyl)tetraphosphate <=> ADP. P1,P4-Bis(5'-adenosyl)tetraphosphate + H2O <=> 2 ADP (R00125, EC 3.6.1.41). Catalysed by bis(5'-nucleosyl)-tetraphosphatase (symmetrical): apaH (FTF0470).
Adenosine <=> Adenine. Adenosine + Orthophosphate <=> Adenine + alpha-D-Ribose 1-phosphate (R01561, EC 2.4.2.1). Catalysed by purine-nucleoside phosphorylase: deoD; purine-nucleoside/S-methyl-5'-thioadenosine phosphorylase / adenosine deaminase: FTF0608.
AMP <=> Adenine. AMP + Diphosphate <=> Adenine + 5-Phospho-alpha-D-ribose 1-diphosphate (R00190, EC 2.4.2.7). Catalysed by adenine phosphoribosyltransferase: apt (FTF0078).
dATP <=> dADP. dATP + Pyruvate <=> dADP + Phosphoenolpyruvate (R01138, EC 2.7.1.40). Catalysed by pyruvate kinase: pyk.
dADP <=> dAMP. ATP + dAMP <=> ADP + dADP (R01547, EC 2.7.4.3). Catalysed by adenylate kinase: adk.
Deoxyadenosine <=> Adenine. Deoxyadenosine + Orthophosphate <=> Adenine + 2-Deoxy-D-ribose 1-phosphate (R02557, EC 2.4.2.1). Catalysed by purine-nucleoside phosphorylase: deoD.
1-(5'-Phosphoribosyl)-5-amino-4-imidazolecarboxamide <=> 5-Amino-4-imidazolecarboxyamide. 1-(5'-Phosphoribosyl)-5-amino-4-imidazolecarboxamide + Diphosphate <=> 5-Amino-4-imidazolecarboxyamide + 5-Phospho-alpha-D-ribose 1-diphosphate (R04378, EC 2.4.2.7). Catalysed by adenine phosphoribosyltransferase: apt.
Hypoxanthine <=> Adenine. Adenine + H2O <=> Hypoxanthine + Ammonia (R01244, EC 3.5.4.2). Catalysed by adenine deaminase: add1 (FTF0939c).
Hypoxanthine <=> Deoxyinosine. Deoxyinosine + Orthophosphate <=> Hypoxanthine + 2-Deoxy-D-ribose 1-phosphate (R02748, EC 2.4.2.1). Catalysed by purine-nucleoside phosphorylase: deoD.
IMP <=> Hypoxanthine. IMP + Diphosphate <=> Hypoxanthine + 5-Phospho-alpha-D-ribose 1-diphosphate (R01132, EC 2.4.2.8). Catalysed by hypoxanthine phosphoribosyltransferase: hpt.
Dimethylallyl diphosphate <=> tRNA containing 6-isopentenyladenosine. Dimethylallyl diphosphate + tRNA adenine <=> Diphosphate + tRNA containing 6-isopentenyladenosine (R01122, EC 2.5.1.75). Catalysed by tRNA dimethylallyltransferase: miaA (FTF0629).
D-Fructose <=> D-Fructose 6-phosphate. ATP + D-Fructose <=> ADP + D-Fructose 6-phosphate (R00760, EC 2.7.1.4). Catalysed by fructokinase: cscK (FTF1331).
D-Fructose 1-phosphate <=> Glycerone phosphate. D-Fructose 1-phosphate <=> Glycerone phosphate + D-Glyceraldehyde (R02568, EC 4.1.2.13). Catalysed by fructose-bisphosphate aldolase, class II: fbaB.
beta-D-Glucose <=> beta-D-Glucose 6-phosphate. ATP + beta-D-Glucose <=> ADP + beta-D-Glucose 6-phosphate (R01600, EC 2.7.1.2). Catalysed by glucokinase: glk1; glucokinase: FTF0932.
Cytidine <=> Uridine. Cytidine + H2O <=> Uridine + Ammonia (R01878, EC 3.5.4.5). Catalysed by cytidine deaminase: cdd (FTF1327).
CMP <=> Cytidine. ATP + Cytidine <=> ADP + CMP (R00513, EC 2.7.1.48). Catalysed by uridine kinase: udk (FTF0702).
CMP <=> Cytidine. UTP + Cytidine <=> UDP + CMP (R00516). Catalysed by uridine kinase: udk.
CMP <=> Cytidine. GTP + Cytidine <=> GDP + CMP (R00517, EC 2.7.1.48). Catalysed by uridine kinase: udk.
CMP <=> Cytidine. dATP + Cytidine <=> dADP + CMP (R01548). Catalysed by uridine kinase: udk.
CMP <=> Cytidine. dGTP + Cytidine <=> dGDP + CMP (R02091). Catalysed by uridine kinase: udk.
CMP <=> Cytidine. dCTP + Cytidine <=> dCDP + CMP (R02371). Catalysed by uridine kinase: udk.
CMP <=> Cytidine. dUTP + Cytidine <=> dUDP + CMP (R02372). Catalysed by uridine kinase: udk.
CDP <=> CMP. ATP + CMP <=> ADP + CDP (R00512, EC 2.7.4.25). Catalysed by CMP/dCMP kinase: cmk (FTF0559c).
dCTP <=> dUTP. dCTP + H2O <=> dUTP + Ammonia (R02325, EC 3.5.4.13). Catalysed by dCTP deaminase: dcd (FTF0993c).
dUDP <=> dUMP. ATP + dUMP <=> ADP + dUDP (R02098, EC 2.7.4.9). Catalysed by dTMP kinase: nupC2.
L-Serine <=> Dehydroalanine. L-Serine <=> Dehydroalanine + H2O (R00590, EC 4.3.1.17). Catalysed by L-serine dehydratase: sdaA.
L-Serine <=> 5,10-Methylenetetrahydromethanopterin. L-Serine + 5,6,7,8-Tetrahydromethanopterin <=> 5,10-Methylenetetrahydromethanopterin + Glycine + H2O (R09099, EC 2.1.2.1). Catalysed by glycine hydroxymethyltransferase: glyA.
Chitin <=> N-Acetyl-D-glucosamine. Chitin + H2O <=> N-Acetyl-D-glucosamine + Chitin (R01206, EC 3.2.1.14). Catalysed by chitinase: FTF0715, FTF1768c.
Chitin <=> Chitobiose. Chitin + H2O <=> Chitobiose + Chitin (R02334, EC 3.2.1.14). Catalysed by chitinase: FTF0715, FTF1768c.
Chitobiose <=> N-Acetyl-D-glucosamine. Chitobiose + H2O <=> 2 N-Acetyl-D-glucosamine (R00022, EC 3.2.1.52). Catalysed by beta-N-acetylhexosaminidase: FTF0928c.
Uroporphyrinogen I <=> Coproporphyrinogen I. Uroporphyrinogen I <=> Coproporphyrinogen I + 4 CO2 (R04972, EC 4.1.1.37). Catalysed by uroporphyrinogen decarboxylase: hemE.
Heme <=> Heme O. Heme + H2O + trans,trans-Farnesyl diphosphate <=> Heme O + Diphosphate (R07411, EC 2.5.1.141). Catalysed by heme o synthase: cyoE (FTF0285).
Hydroxyproline <=> L-1-Pyrroline-3-hydroxy-5-carboxylate. Hydroxyproline + NAD+ <=> L-1-Pyrroline-3-hydroxy-5-carboxylate + NADH + H+ (R03291, EC 1.5.1.2). Catalysed by pyrroline-5-carboxylate reductase: proC.
Hydroxyproline <=> L-1-Pyrroline-3-hydroxy-5-carboxylate. Hydroxyproline + NADP+ <=> L-1-Pyrroline-3-hydroxy-5-carboxylate + NADPH + H+ (R03293, EC 1.5.1.2). Catalysed by pyrroline-5-carboxylate reductase: proC.
alpha-D-Ribose 1-phosphate <=> D-Ribose 5-phosphate (R01057, EC 5.4.2.2, 5.4.2.7). Catalysed by phosphoglucomutase: pgm; phosphopentomutase: deoB (FTF0113).
UMP <=> Uracil. UMP + Diphosphate <=> Uracil + 5-Phospho-alpha-D-ribose 1-diphosphate (R00966, EC 2.4.2.9). Catalysed by uracil phosphoribosyltransferase: upp (FTF0716).
UMP <=> Uridine. UTP + Uridine <=> UDP + UMP (R00967). Catalysed by uridine kinase: udk.
UMP <=> Uridine. GTP + Uridine <=> GDP + UMP (R00968, EC 2.7.1.48). Catalysed by uridine kinase: udk.
UMP <=> Uridine. ITP + Uridine <=> IDP + UMP (R00970). Catalysed by uridine kinase: udk.
UMP <=> Uridine. dGTP + Uridine <=> dGDP + UMP (R01880). Catalysed by uridine kinase: udk.
UMP <=> Uridine. dTTP + Uridine <=> dTDP + UMP (R02097). Catalysed by uridine kinase: udk.
UMP <=> Uridine. dCTP + Uridine <=> dCDP + UMP (R02327). Catalysed by uridine kinase: udk.
UMP <=> Uridine. dUTP + Uridine <=> dUDP + UMP (R02332). Catalysed by uridine kinase: udk.
Thiamin diphosphate <=> Thiamin monophosphate. Thiamin diphosphate + H2O <=> Thiamin monophosphate + Orthophosphate (R00615, EC 3.6.1.-). Catalysed by ribosome biogenesis GTPase / thiamine phosphate phosphatase: FTF0483c.
Thiamin diphosphate <=> Thiamin triphosphate. Thiamin diphosphate + ADP <=> Thiamin triphosphate + AMP (R11319, EC 2.7.4.3). Catalysed by adenylate kinase: adk.
1-Phosphatidyl-D-myo-inositol <=> Inositol 1-phosphate. 1-Phosphatidyl-D-myo-inositol + H2O <=> Inositol 1-phosphate + 1,2-Diacyl-sn-glycerol (R03332, EC 3.1.4.3). Catalysed by phospholipase C: acpA (FTF0221).
Inositol 1-phosphate <=> myo-Inositol. Inositol 1-phosphate + H2O <=> myo-Inositol + Orthophosphate (R01185, EC 3.1.3.25). Catalysed by myo-inositol-1(or 4)-monophosphatase: suhB.
Menaquinone <=> Menaquinol. Menaquinone + H+ + NADH <=> Menaquinol + NAD+ (R02964, EC 1.6.5.2). Catalysed by NAD(P)H dehydrogenase (quinone): wrbA (FTF0212c).
2-Polyprenyl-6-methoxyphenol <=> 2-Polyprenyl-6-methoxy-1,4-benzoquinone. 2-Polyprenyl-6-methoxyphenol + Oxygen <=> 2-Polyprenyl-6-methoxy-1,4-benzoquinone + H2O (R08773, EC 1.14.13.-). Catalysed by 2-octaprenyl-6-methoxyphenol hydroxylase: ubiH.
2-Polyprenyl-6-methoxy-1,4-benzoquinone <=> 2-Polyprenyl-3-methyl-6-methoxy-1,4-benzoquinone. 2-Polyprenyl-6-methoxy-1,4-benzoquinone + S-Adenosyl-L-methionine <=> 2-Polyprenyl-3-methyl-6-methoxy-1,4-benzoquinone + S-Adenosyl-L-homocysteine (R08774). Catalysed by demethylmenaquinone methyltransferase / 2-methoxy-6-polyprenyl-1,4-benzoquinol methylase: ubiE.
2-Polyprenyl-3-methyl-6-methoxy-1,4-benzoquinone <=> 2-Polyprenyl-3-methyl-5-hydroxy-6-methoxy-1,4-benzoquinone. 2-Polyprenyl-3-methyl-6-methoxy-1,4-benzoquinone + Reduced acceptor + Oxygen <=> 2-Polyprenyl-3-methyl-5-hydroxy-6-methoxy-1,4-benzoquinone + Acceptor + H2O (R08775, EC 1.14.13.-). Catalysed by 3-demethoxyubiquinol 3-hydroxylase: FTF0537.
Links Ubiquinol and Ubiquinone. 2 Ubiquinol + Oxygen + 4 H+ <=> 2 Ubiquinone + 2 H2O + 4 H+ (R11325, EC 7.1.1.7). Catalysed by cytochrome bd ubiquinol oxidase subunit I: cydA (FTF0279c); cytochrome bd ubiquinol oxidase subunit II: appB (FTF0091c), cydB (FTF0278c).
Links Ubiquinol and Ubiquinone. 2 Ubiquinol + Oxygen + 8 H+ <=> 2 Ubiquinone + 2 H2O + 8 H+ (R11335, EC 7.1.1.3). Catalysed by cytochrome o ubiquinol oxidase subunit II: cyoA (FTF0281); cytochrome o ubiquinol oxidase subunit I: cyoB (FTF0282).
meso-2,6-Diaminoheptanedioate <=> UDP-N-acetylmuramoyl-L-alanyl-gamma-D-glutamyl-meso-2,6-diaminopimelate. ATP + UDP-N-acetylmuramoyl-L-alanyl-D-glutamate + meso-2,6-Diaminoheptanedioate <=> ADP + Orthophosphate + UDP-N-acetylmuramoyl-L-alanyl-gamma-D-glutamyl-meso-2,6-diaminopimelate (R02788, EC 6.3.2.13). Catalysed by UDP-N-acetylmuramoyl-L-alanyl-D-glutamate--2,6-diaminopimelate ligase: murE (FTF0420).
UDP-N-acetylmuramoyl-L-alanyl-gamma-D-glutamyl-meso-2,6-diaminopimelate <=> UDP-N-acetylmuramoyl-L-alanyl-D-glutamyl-6-carboxy-L-lysyl-D-alanyl-D-alanine. ATP + UDP-N-acetylmuramoyl-L-alanyl-gamma-D-glutamyl-meso-2,6-diaminopimelate + D-Alanyl-D-alanine <=> ADP + Orthophosphate + UDP-N-acetylmuramoyl-L-alanyl-D-glutamyl-6-carboxy-L-lysyl-D-alanyl-D-alanine (R04617, EC 6.3.2.10). Catalysed by UDP-N-acetylmuramoyl-tripeptide--D-alanyl-D-alanine ligase: murF (FTF0422).
UDP-N-acetylmuramoyl-L-alanyl-D-glutamyl-6-carboxy-L-lysyl-D-alanyl-D-alanine <=> Undecaprenyl-diphospho-N-acetylmuramoyl-L-alanyl-D-glutamyl-meso-2,6-diaminopimeloyl-D-alanyl-D-alanine. UDP-N-acetylmuramoyl-L-alanyl-D-glutamyl-6-carboxy-L-lysyl-D-alanyl-D-alanine + di-trans,poly-cis-Undecaprenyl phosphate <=> UMP + Undecaprenyl-diphospho-N-acetylmuramoyl-L-alanyl-D-glutamyl-meso-2,6-diaminopimeloyl-D-alanyl-D-alanine (R05630, EC 2.7.8.13). Catalysed by phospho-N-acetylmuramoyl-pentapeptide-transferase: mraY (FTF0450).
Undecaprenyl-diphospho-N-acetylmuramoyl-L-alanyl-D-glutamyl-meso-2,6-diaminopimeloyl-D-alanyl-D-alanine <=> Undecaprenyl-diphospho-N-acetylmuramoyl-(N-acetylglucosamine)-L-alanyl-D-glutamyl-meso-2,6-diaminopimeloyl-D-alanyl-D-alanine. Undecaprenyl-diphospho-N-acetylmuramoyl-L-alanyl-D-glutamyl-meso-2,6-diaminopimeloyl-D-alanyl-D-alanine + UDP-N-acetyl-alpha-D-glucosamine <=> Undecaprenyl-diphospho-N-acetylmuramoyl-(N-acetylglucosamine)-L-alanyl-D-glutamyl-meso-2,6-diaminopimeloyl-D-alanyl-D-alanine + UDP (R05032, EC 2.4.1.227). Catalysed by UDP-N-acetylglucosamine--N-acetylmuramyl-(pentapeptide) pyrophosphoryl-undecaprenol N-acetylglucosamine transferase: murG (FTF0811c).
Sucrose <=> D-Glucose + D-Fructose. Sucrose + H2O <=> D-Fructose + D-Glucose (R00801, EC 3.2.1.26). Catalysed by beta-fructofuranosidase: FTF1644.
Indolepyruvate <=> Indole-3-acetaldehyde. Indolepyruvate <=> Indole-3-acetaldehyde + CO2 (R01974, EC 4.1.1.74). Catalysed by indolepyruvate decarboxylase: ipdC (FTF1744c).
3-Hydroxyanthranilate <=> Cinnavalininate. 2 3-Hydroxyanthranilate + 4 Oxygen <=> Cinnavalininate + 2 Superoxide + 2 Hydrogen peroxide + 2 H+ (R02670, EC 1.11.1.21). Catalysed by catalase-peroxidase: katG.
Nicotinate D-ribonucleoside <=> Nicotinate. Nicotinate D-ribonucleoside + Orthophosphate <=> Nicotinate + alpha-D-Ribose 1-phosphate + H+ (R02295, EC 2.4.2.1). Catalysed by purine-nucleoside phosphorylase: deoD.
NAD+ <=> NADP+. ATP + NAD+ <=> ADP + NADP+ (R00104, EC 2.7.1.23). Catalysed by NAD+ kinase: ppnK (FTF1432c).
NAD+ <=> NADP+. NADPH + NAD+ <=> NADP+ + NADH (R00112, EC 1.6.1.1). Catalysed by NAD(P) transhydrogenase: sthA (FTF0684c).
dGDP <=> dGTP. dGTP + Pyruvate <=> dGDP + Phosphoenolpyruvate (R01858, EC 2.7.1.40). Catalysed by pyruvate kinase: pyk.
dGDP <=> dGMP. ATP + dGMP <=> ADP + dGDP (R02090, EC 2.7.4.8). Catalysed by guanylate kinase: gmk.
dCDP <=> dCMP. ATP + dCMP <=> ADP + dCDP (R01665, EC 2.7.4.25). Catalysed by CMP/dCMP kinase: cmk.
L-Alanine <=> D-Alanine (R00401, EC 5.1.1.1). Catalysed by alanine racemase: alr (FTF0573).
Formate <=> CO2. Formate + NAD+ <=> H+ + CO2 + NADH (R00519, EC 1.17.1.9). Catalysed by formate dehydrogenase: fdh (FTF1698c).
Indole <=> L-Tryptophan. L-Serine + Indole <=> L-Tryptophan + H2O (R00674, EC 4.2.1.20). Catalysed by tryptophan synthase alpha chain: trpA; tryptophan synthase beta chain: trpB.
Pyridoxamine phosphate <=> Pyridoxamine. ATP + Pyridoxamine <=> ADP + Pyridoxamine phosphate (R02493, EC 2.7.1.35). Catalysed by pyridoxine kinase: pdxY.
Thymidine <=> dTMP. ATP + Thymidine <=> ADP + dTMP (R01567, EC 2.7.1.21). Catalysed by thymidine kinase: tdk (FTF0621).
7,8-Diaminononanoate <=> 8-Amino-7-(carboxyamino)nonanoate. 7,8-Diaminononanoate + CO2 <=> 8-Amino-7-(carboxyamino)nonanoate (R12933, EC 6.3.3.3). Catalysed by dethiobiotin synthetase: bioD.
3-Hydroxypimeloyl-CoA <=> 3-Oxopimeloyl-CoA. 3-Hydroxypimeloyl-CoA + NAD+ <=> 3-Oxopimeloyl-CoA + NADH + H+ (R05305, EC 1.1.1.35). Catalysed by 3-hydroxyacyl-CoA dehydrogenase: fadB_acbP.
3-Oxopimeloyl-CoA <=> Glutaryl-CoA. 3-Oxopimeloyl-CoA + CoA <=> Glutaryl-CoA + Acetyl-CoA (R05586, EC 2.3.1.16). Catalysed by acetyl-CoA acyltransferase: fadA.
Biotin <=> Biotinyl-5'-AMP. ATP + Biotin <=> Diphosphate + Biotinyl-5'-AMP (R01074, EC 6.3.4.15). Catalysed by BirA family transcriptional regulator, biotin operon repressor / biotin---[acetyl-CoA-carboxylase] ligase: birA (FTF0477c).
Biotinyl-5'-AMP <=> Holo-[carboxylase]. Biotinyl-5'-AMP + Apo-[carboxylase] <=> AMP + Holo-[carboxylase] (R05145, EC 6.3.4.15). Catalysed by BirA family transcriptional regulator, biotin operon repressor / biotin---[acetyl-CoA-carboxylase] ligase: birA.
HCO3- <=> CO2. HCO3- + H+ <=> CO2 + H2O (R10092, EC 4.2.1.1). Catalysed by carbonic anhydrase: cynT (FTF0592).
Maltose <=> D-Glucose. Amylose + n D-Glucose <=> n Maltose (R05196, EC 2.4.1.25). Catalysed by 4-alpha-glucanotransferase: malA.
Tetrahydrobiopterin <=> 7,8-Dihydrobiopterin. Tetrahydrobiopterin + NADP+ <=> 7,8-Dihydrobiopterin + NADPH + H+ (R11765, EC 1.5.1.3). Catalysed by dihydrofolate reductase: folA.
Propanoate <=> Propanoyl phosphate. ATP + Propanoate <=> ADP + Propanoyl phosphate (R01353, EC 2.7.2.1). Catalysed by acetate kinase: tdcD.
myo-Inositol 4-phosphate <=> myo-Inositol. myo-Inositol 4-phosphate + H2O <=> myo-Inositol + Orthophosphate (R01186, EC 3.1.3.25). Catalysed by myo-inositol-1(or 4)-monophosphatase: suhB.
Agmatine <=> N-Carbamoylputrescine. Agmatine + H2O <=> N-Carbamoylputrescine + Ammonia (R01416, EC 3.5.3.12). Catalysed by agmatine deiminase: FTF0434.
N-Carbamoylputrescine <=> Putrescine. N-Carbamoylputrescine + H2O <=> Putrescine + CO2 + Ammonia (R01152, EC 3.5.1.53). Catalysed by N-carbamoylputrescine amidase: FTF0435.
L-Glutamate 5-semialdehyde <=> L-Glutamate. L-Glutamate 5-semialdehyde + NAD+ + H2O <=> L-Glutamate + NADH + H+ (R00245, EC 1.2.1.88). Catalysed by RHH-type transcriptional regulator, proline utilization regulon repressor / proline dehydrogenase / delta 1-pyrroline-5-carboxylate dehydrogenase: putA.
Raffinose <=> Melibiose. Raffinose + H2O <=> Melibiose + D-Fructose (R02410, EC 3.2.1.26). Catalysed by beta-fructofuranosidase: FTF1644.
Stachyose <=> D-Gal alpha 1->6D-Gal alpha 1->6D-Glucose. Stachyose + H2O <=> D-Gal alpha 1->6D-Gal alpha 1->6D-Glucose + D-Fructose (R03635, EC 3.2.1.26). Catalysed by beta-fructofuranosidase: FTF1644.
sn-Glycerol 3-phosphate <=> Glycerone phosphate. sn-Glycerol 3-phosphate + NAD+ <=> Glycerone phosphate + NADH + H+ (R00842, EC 1.1.1.94). Catalysed by glycerol-3-phosphate dehydrogenase (NAD(P)+): gpsA (FTF0871).
sn-Glycerol 3-phosphate <=> Glycerone phosphate. sn-Glycerol 3-phosphate + NADP+ <=> Glycerone phosphate + NADPH + H+ (R00844, EC 1.1.1.94). Catalysed by glycerol-3-phosphate dehydrogenase (NAD(P)+): gpsA.
sn-Glycerol 3-phosphate <=> Glycerol. ATP + Glycerol <=> ADP + sn-Glycerol 3-phosphate (R00847, EC 2.7.1.30). Catalysed by glycerol kinase: glpK (FTF0130).
sn-Glycerol 3-phosphate <=> Glycerone phosphate. sn-Glycerol 3-phosphate + FAD <=> Glycerone phosphate + FADH2 (R00848, EC 1.1.5.3). Catalysed by glycerol-3-phosphate dehydrogenase: glpA (FTF0132).
sn-Glycerol 3-phosphate <=> 1-Acyl-sn-glycerol 3-phosphate. Acyl phosphate + sn-Glycerol 3-phosphate <=> 1-Acyl-sn-glycerol 3-phosphate + Orthophosphate (R12241, EC 2.3.1.275). Catalysed by acyl phosphate:glycerol-3-phosphate acyltransferase: ygiH (FTF1123).
N-Acetyl-D-glucosamine 6-phosphate <=> D-Glucosamine 6-phosphate. N-Acetyl-D-glucosamine 6-phosphate + H2O <=> D-Glucosamine 6-phosphate + Acetate (R02059, EC 3.5.1.25). Catalysed by N-acetylglucosamine-6-phosphate deacetylase: nagA (FTF1168c).
N-Acetyl-D-glucosamine 6-phosphate <=> N-Acetylmuramic acid 6-phosphate. (R)-Lactate + N-Acetyl-D-glucosamine 6-phosphate <=> N-Acetylmuramic acid 6-phosphate + H2O (R08555, EC 4.2.1.126). Catalysed by N-acetylmuramic acid 6-phosphate etherase: FTF1494c.
1-Aminocyclopropane-1-carboxylate <=> 2-Oxobutanoate. 1-Aminocyclopropane-1-carboxylate + H2O <=> 2-Oxobutanoate + Ammonia (R00997, EC 3.5.99.7). Catalysed by 1-aminocyclopropane-1-carboxylate deaminase: FTF0594c.
CDP-diacylglycerol <=> Phosphatidylglycerophosphate. CDP-diacylglycerol + sn-Glycerol 3-phosphate <=> CMP + Phosphatidylglycerophosphate (R01801, EC 2.7.8.5). Catalysed by CDP-diacylglycerol---glycerol-3-phosphate 3-phosphatidyltransferase: pgsA (FTF0320).
Cardiolipin <=> Phosphatidylglycerol. 2 Phosphatidylglycerol <=> Cardiolipin + Glycerol (R07390, EC 2.7.8.-). Catalysed by cardiolipin synthase A/B: ybhO (FTF0997).
D-Glucose 6-phosphate <=> D-Glucose. ATP + D-Glucose <=> ADP + D-Glucose 6-phosphate (R00299, EC 2.7.1.2). Catalysed by glucokinase: glk1; glucokinase: FTF0932.
D-Glucose 6-phosphate <=> D-Fructose 6-phosphate (R00771, EC 5.3.1.9). Catalysed by glucose-6-phosphate isomerase: pgi.
Glutathione <=> Cys-Gly. Glutathione + H2O <=> Cys-Gly + L-Glutamate (R00494, EC 3.4.19.13). Catalysed by gamma-glutamyltranspeptidase / glutathione hydrolase: ggt (FTF1181c).
Cys-Gly <=> Glycine + L-Cysteine. Cys-Gly + H2O <=> L-Cysteine + Glycine (R00899, EC 3.4.11.1, 3.4.11.2). Catalysed by leucyl aminopeptidase: FTF1094c, pepA (FTF1318c); aminopeptidase N: pepN (FTF1793c).
Glutathione <=> (5-L-Glutamyl)-L-amino acid. Glutathione + L-Amino acid <=> Cys-Gly + (5-L-Glutamyl)-L-amino acid (R01262, EC 2.3.2.2). Catalysed by gamma-glutamyltranspeptidase / glutathione hydrolase: ggt.
R-S-Glutathione <=> R-S-Cysteinylglycine. R-S-Glutathione + H2O <=> R-S-Cysteinylglycine + L-Glutamate (R03916, EC 2.3.2.2). Catalysed by gamma-glutamyltranspeptidase / glutathione hydrolase: ggt.
R-S-Cysteinylglycine <=> S-Substituted L-cysteine. R-S-Cysteinylglycine + H2O <=> S-Substituted L-cysteine + Glycine (R04951, EC 3.4.11.1, 3.4.11.2). Catalysed by leucyl aminopeptidase: FTF1094c, pepA; aminopeptidase N: pepN.
Glutathione disulfide <=> Glutathione. 2 Glutathione + NADP+ <=> Glutathione disulfide + NADPH + H+ (R00115, EC 1.8.1.7). Catalysed by glutathione reductase (NADPH): gor (FTF0955c).
Glutathione disulfide <=> Glutathione. Hydrogen peroxide + 2 Glutathione <=> Glutathione disulfide + 2 H2O (R00274, EC 1.11.1.9). Catalysed by glutathione peroxidase: FTF0733.
L-Asparagine <=> L-Aspartate. L-Asparagine + H2O <=> L-Aspartate + Ammonia (R00485, EC 3.5.1.1). Catalysed by L-asparaginase: ansB (FTF0464), ansA (FTF0591); L-asparaginase / beta-aspartyl-peptidase: ans (FTF0803).
L-Asparagine <=> L-Aspartate. ATP + L-Aspartate + L-Glutamine + H2O <=> AMP + Diphosphate + L-Asparagine + L-Glutamate (R00578, EC 6.3.5.4). Catalysed by asparagine synthase (glutamine-hydrolysing): wbtH (FTF1456c).
ITP <=> IMP. ITP + H2O <=> IMP + Diphosphate (R00720, EC 3.6.1.66). Catalysed by XTP/dITP diphosphohydrolase: FTF1560.
ITP <=> IDP. ATP + IDP <=> ADP + ITP (R00722, EC 2.7.4.6). Catalysed by nucleoside-diphosphate kinase: ndk.
Histamine <=> L-Histidine. L-Histidine <=> Histamine + CO2 (R01167, EC 4.1.1.22). Catalysed by histidine decarboxylase: hdc (FTF0664c).
2-Oxosuccinamate <=> Oxaloacetate. 2-Oxosuccinamate + H2O <=> Oxaloacetate + Ammonia (R00348, EC 3.5.1.3). Catalysed by omega-amidase: FTF1417.
Acyl-[acyl-carrier protein] <=> trans-2,3-Dehydroacyl-[acyl-carrier protein]. Acyl-[acyl-carrier protein] + NADP+ <=> trans-2,3-Dehydroacyl-[acyl-carrier protein] + NADPH + H+ (R01404, EC 1.3.1.10). Catalysed by enoyl-[acyl-carrier protein] reductase I: fabI.
(R)-S-Lactoylglutathione <=> (R)-Lactate. (R)-S-Lactoylglutathione + H2O <=> Glutathione + (R)-Lactate (R01736, EC 3.1.2.6). Catalysed by hydroxyacylglutathione hydrolase: gloB (FTF1405c).
Nicotinamide-beta-riboside <=> Nicotinamide. Nicotinamide-beta-riboside + Orthophosphate <=> Nicotinamide + alpha-D-Ribose 1-phosphate (R02294, EC 2.4.2.1). Catalysed by purine-nucleoside phosphorylase: deoD.
Nicotinamide D-ribonucleotide <=> NAD+. ATP + Nicotinamide D-ribonucleotide <=> Diphosphate + NAD+ (R00137, EC 2.7.7.1). Catalysed by bifunctional NMN adenylyltransferase/nudix hydrolase: nadM.
Nicotinamide D-ribonucleotide <=> Nicotinamide. Nicotinamide D-ribonucleotide + Diphosphate <=> Nicotinamide + 5-Phospho-alpha-D-ribose 1-diphosphate (R01271, EC 2.4.2.12). Catalysed by nicotinamide phosphoribosyltransferase: FTF1534c.
Deoxycytidine <=> Deoxyuridine. Deoxycytidine + H2O <=> Deoxyuridine + Ammonia (R02485, EC 3.5.4.5). Catalysed by cytidine deaminase: cdd.
Deoxyuridine <=> dUMP. ATP + Deoxyuridine <=> ADP + dUMP (R02099, EC 2.7.1.21). Catalysed by thymidine kinase: tdk.
Deoxyuridine <=> Uracil. Deoxyuridine + Orthophosphate <=> Uracil + 2-Deoxy-D-ribose 1-phosphate (R02484, EC 2.4.2.3, 2.4.2.1). Catalysed by uridine phosphorylase: udp; purine-nucleoside phosphorylase: deoD.
(R)-S-Lactoylglutathione <=> Methylglyoxal. (R)-S-Lactoylglutathione <=> Glutathione + Methylglyoxal (R02530, EC 4.4.1.5). Catalysed by lactoylglutathione lyase: gloA (FTF1212c).
beta-D-Fructose 6-phosphate <=> alpha-D-Glucose 6-phosphate. alpha-D-Glucose 6-phosphate <=> beta-D-Fructose 6-phosphate (R02740, EC 5.3.1.9). Catalysed by glucose-6-phosphate isomerase: pgi.
2-Deoxy-D-ribose 1-phosphate <=> 2-Deoxy-D-ribose 5-phosphate (R02749, EC 5.4.2.7). Catalysed by phosphopentomutase: deoB.
2-Deoxy-D-ribose 5-phosphate <=> D-Glyceraldehyde 3-phosphate. 2-Deoxy-D-ribose 5-phosphate <=> D-Glyceraldehyde 3-phosphate + Acetaldehyde (R01066, EC 4.1.2.4). Catalysed by deoxyribose-phosphate aldolase: deoC (FTF0114).
3-Oxoacyl-[acyl-carrier protein] <=> (3R)-3-Hydroxyacyl-[acyl-carrier protein]. (3R)-3-Hydroxyacyl-[acyl-carrier protein] + NADP+ <=> 3-Oxoacyl-[acyl-carrier protein] + NADPH + H+ (R02767, EC 1.1.1.100). Catalysed by 3-oxoacyl-[acyl-carrier protein] reductase: fabG.
(3R)-3-Hydroxyacyl-[acyl-carrier protein] <=> trans-2,3-Dehydroacyl-[acyl-carrier protein]. (3R)-3-Hydroxyacyl-[acyl-carrier protein] <=> trans-2,3-Dehydroacyl-[acyl-carrier protein] + H2O (R10208, EC 4.2.1.59). Catalysed by 3-hydroxyacyl-[acyl-carrier-protein] dehydratase: fabZ.
UDP-N-acetylmuramoyl-L-alanine <=> UDP-N-acetylmuramoyl-L-alanyl-D-glutamate. ATP + UDP-N-acetylmuramoyl-L-alanine + D-Glutamate <=> ADP + Orthophosphate + UDP-N-acetylmuramoyl-L-alanyl-D-glutamate (R02783, EC 6.3.2.9). Catalysed by UDP-N-acetylmuramoylalanine--D-glutamate ligase: murD (FTF0451).
UDP-N-acetylmuramoyl-L-alanyl-gamma-D-glutamyl-L-lysine <=> UDPMurNAc(oyl-L-Ala-D-gamma-Glu-L-Lys-D-Ala-D-Ala). ATP + UDP-N-acetylmuramoyl-L-alanyl-gamma-D-glutamyl-L-lysine + D-Alanyl-D-alanine <=> ADP + Orthophosphate + UDPMurNAc(oyl-L-Ala-D-gamma-Glu-L-Lys-D-Ala-D-Ala) (R04573, EC 6.3.2.10). Catalysed by UDP-N-acetylmuramoyl-tripeptide--D-alanyl-D-alanine ligase: murF.
UDPMurNAc(oyl-L-Ala-D-gamma-Glu-L-Lys-D-Ala-D-Ala) <=> MurAc(oyl-L-Ala-D-gamma-Glu-L-Lys-D-Ala-D-Ala)-diphospho-undecaprenol. UDPMurNAc(oyl-L-Ala-D-gamma-Glu-L-Lys-D-Ala-D-Ala) + di-trans,poly-cis-Undecaprenyl phosphate <=> UMP + MurAc(oyl-L-Ala-D-gamma-Glu-L-Lys-D-Ala-D-Ala)-diphospho-undecaprenol (R05629, EC 2.7.8.13). Catalysed by phospho-N-acetylmuramoyl-pentapeptide-transferase: mraY.
MurAc(oyl-L-Ala-D-gamma-Glu-L-Lys-D-Ala-D-Ala)-diphospho-undecaprenol <=> Undecaprenyl-diphospho-N-acetylmuramoyl-(N-acetylglucosamine)-L-alanyl-gamma-D-glutamyl-L-lysyl-D-alanyl-D-alanine. MurAc(oyl-L-Ala-D-gamma-Glu-L-Lys-D-Ala-D-Ala)-diphospho-undecaprenol + UDP-N-acetyl-alpha-D-glucosamine <=> Undecaprenyl-diphospho-N-acetylmuramoyl-(N-acetylglucosamine)-L-alanyl-gamma-D-glutamyl-L-lysyl-D-alanyl-D-alanine + UDP (R05662, EC 2.4.1.227). Catalysed by UDP-N-acetylglucosamine--N-acetylmuramyl-(pentapeptide) pyrophosphoryl-undecaprenol N-acetylglucosamine transferase: murG.
XTP <=> Xanthosine 5'-phosphate. XTP + H2O <=> Xanthosine 5'-phosphate + Diphosphate (R02720, EC 3.6.1.66). Catalysed by XTP/dITP diphosphohydrolase: FTF1560.
Pantetheine <=> Pantetheine 4'-phosphate. ATP + Pantetheine <=> ADP + Pantetheine 4'-phosphate (R02971, EC 2.7.1.33). Catalysed by type III pantothenate kinase: FTF0112, FTF1392.
UDP-N-acetylmuramoyl-L-alanine <=> UDP-N-acetylmuramate. ATP + UDP-N-acetylmuramate + L-Alanine <=> ADP + Orthophosphate + UDP-N-acetylmuramoyl-L-alanine (R03193, EC 6.3.2.8). Catalysed by UDP-N-acetylmuramate--alanine ligase: murC (FTF0239).
Carbamate <=> Carbamoyl phosphate. ATP + Carbamate <=> ADP + Carbamoyl phosphate (R01395, EC 6.3.5.5). Catalysed by carbamoyl-phosphate synthase large subunit: carB; carbamoyl-phosphate synthase small subunit: carA.
L-Selenocysteine <=> L-Alanine + Hydrogen selenide. L-Selenocysteine + Reduced acceptor <=> Hydrogen selenide + L-Alanine + Acceptor (R03599, EC 4.4.1.16). Catalysed by cysteine desulfurase / selenocysteine lyase: csdB (FTF0578).
Glutaminyl-tRNA <=> L-Glutamine. ATP + L-Glutamine + tRNA(Gln) <=> AMP + Diphosphate + Glutaminyl-tRNA (R03652, EC 6.1.1.18). Catalysed by glutaminyl-tRNA synthetase: glnS (FTF0448c).
Phylloquinone <=> Phylloquinol. Phylloquinone + NADH + H+ <=> Phylloquinol + NAD+ (R03816, EC 1.6.5.2). Catalysed by NAD(P)H dehydrogenase (quinone): wrbA.
Glutaminyl-tRNA <=> L-Glutamyl-tRNA(Gln). Glutaminyl-tRNA + L-Glutamate + Orthophosphate + ADP <=> L-Glutamyl-tRNA(Gln) + L-Glutamine + ATP + H2O (R03905, EC 6.3.5.7). Catalysed by aspartyl-tRNA(Asn)/glutamyl-tRNA(Gln) amidotransferase subunit A: gatA (FTF0020); aspartyl-tRNA(Asn)/glutamyl-tRNA(Gln) amidotransferase subunit B: gatB (FTF0021); aspartyl-tRNA(Asn)/glutamyl-tRNA(Gln) amidotransferase subunit C: gatC (FTF0019).
O-1-Alk-1-enyl-2-acyl-sn-glycero-3-phosphoethanolamine <=> 1-Alkenyl-2-acylglycerol. O-1-Alk-1-enyl-2-acyl-sn-glycero-3-phosphoethanolamine + H2O <=> 1-Alkenyl-2-acylglycerol + Ethanolamine phosphate (R07381, EC 3.1.4.3). Catalysed by phospholipase C: acpA.
L-Selenomethionine <=> Selenomethionyl-tRNA(Met). ATP + L-Selenomethionine + tRNA(Met) <=> AMP + Diphosphate + Selenomethionyl-tRNA(Met) (R04773, EC 6.1.1.10). Catalysed by methionyl-tRNA synthetase: metG (FTF1290).
(R)-Lipoate <=> Lipoyl-AMP. ATP + (R)-Lipoate <=> Diphosphate + Lipoyl-AMP (R07770, EC 6.3.1.20). Catalysed by lipoate---protein ligase: lplA.
(S)-2-Aminobutanoate <=> 2-Oxobutanoate. (S)-2-Aminobutanoate + 2-Oxoglutarate <=> 2-Oxobutanoate + L-Glutamate (R10991, EC 2.6.1.42). Catalysed by branched-chain amino acid aminotransferase: ilvE.
(S)-2-Aminobutanoate <=> gamma-L-Glutamyl-L-2-aminobutyrate. ATP + L-Glutamate + (S)-2-Aminobutanoate <=> ADP + Orthophosphate + gamma-L-Glutamyl-L-2-aminobutyrate (R10993, EC 6.3.2.2). Catalysed by glutamate---cysteine ligase: gshA.
gamma-L-Glutamyl-L-2-aminobutyrate <=> Ophthalmate. ATP + gamma-L-Glutamyl-L-2-aminobutyrate + Glycine <=> ADP + Orthophosphate + Ophthalmate (R10994, EC 6.3.2.3). Catalysed by glutathione synthase: gshB.
(R)-Lipoate <=> Enzyme N6-(lipoyl)lysine. ATP + (R)-Lipoate + [Lipoyl-carrier protein]-L-lysine <=> Protein N6-(lipoyl)lysine + AMP + Diphosphate (R11143, EC 6.3.1.20). Catalysed by lipoate---protein ligase: lplA.
H. pylori KDO2-lipid IVA <=> Stearoyl-KDO2-lipid IVA. Octadecanoyl-[acyl-carrier protein] + H. pylori KDO2-lipid IVA <=> Stearoyl-KDO2-lipid IVA + Acyl-carrier protein (R12193, EC 2.3.1.-). Catalysed by Kdo2-lipid IVA lauroyltransferase/acyltransferase: htrB, ddg.
Acyl-[acyl-carrier protein] <=> Acyl phosphate. Acyl-[acyl-carrier protein] + Orthophosphate <=> Acyl phosphate + Acyl-carrier protein (R12240, EC 2.3.1.274). Catalysed by phosphate acyltransferase: plsX (FTF1372).
(R)-Lipoate <=> Lipoylprotein. ATP + (R)-Lipoate + Glycine cleavage system H <=> Lipoylprotein + AMP + Diphosphate (R12433, EC 6.3.1.20). Catalysed by lipoate---protein ligase: lplA.
Dihydrolipoate <=> Dihydrolipoyl-AMP. ATP + Dihydrolipoate <=> Dihydrolipoyl-AMP + Diphosphate (R12434). Catalysed by lipoate---protein ligase: lplA.
Acyl-[acyl-carrier protein] + Malonyl-[acyl-carrier protein] <=> 3-Oxoacyl-[acyl-carrier protein] + CO2 + Acyl-carrier protein (R02768, EC 2.3.1.179). Catalysed by 3-oxoacyl-[acyl-carrier-protein] synthase II: fabF.

## Other genes on the map
FTF0148: fatty acid desaturase [K00507; EC 1.14.19.1]
ole1 (FTF1552): Delta 9 acyl-lipid fatty acid desaturase [K00507; EC 1.14.19.1]
atpB (FTF0058): ATP synthase A chain [K02108]
atpF (FTF0060): ATP synthase B chain [K02109]
atpE (FTF0059): ATP synthase C chain [K02110]
atpA (FTF0062): ATP synthase alpha chain [K02111; EC 7.1.2.2, 7.2.2.1]
atpD (FTF0064): ATP synthase beta chain [K02112; EC 7.1.2.2, 7.2.2.1]
atpH (FTF0061): ATP synthase delta chain [K02113]
atpC (FTF0065): ATP synthase epsilon chain [K02114]
atpG (FTF0063): ATP synthase gamma chain [K02115]
cyoC (FTF0283): Cytochrome O ubiquinol oxidase, subunit III [K02299]
cyoD (FTF0284): Cytochrome O ubiquinol oxidase subunit IV [K02300]
ftsI (FTF0697): penicillin binding protein (peptidoglycan synthetase) [K03587; EC 3.4.16.4]
ndh (FTF1034c): NADH dehydrogenase [K03885; EC 1.6.5.9]
dacD (FTF1029): D-alanyl-D-alanine carboxypeptidase (Penicillin binding protein) family protein [K07258; EC 3.4.16.4]
dacB1 (FTF1039): D-alanyl-D-alanine carboxypeptidase (Penicillin binding protein) family protein [K07259; EC 3.4.16.4, 3.4.21.-]
vanY (FTF0549): D-alanyl-D-alanine carboxypeptidase [K07260; EC 3.4.17.14]

Name of this pathway: Metabolic pathways - Francisella tularensis subsp. tularensis FSC198
KEGG pathway ftf01100

## Modules complete in this genome
Serine biosynthesis, glycerate-3P => serine (M00020)
Shikimate pathway, phosphoenolpyruvate + erythrose-4P => chorismate (M00022)
De novo purine biosynthesis, PRPP + glutamine => IMP (M00048)
Adenine ribonucleotide biosynthesis, IMP => ADP,ATP (M00049)
Guanine ribonucleotide biosynthesis, IMP => GDP,GTP (M00050)
Pyrimidine ribonucleotide biosynthesis, UMP => UDP/UTP,CDP/CTP (M00052)
Deoxyribonucleotide biosynthesis, ADP/GDP/CDP/UDP => dATP/dGTP/dCTP/dUTP (M00053)
beta-Oxidation, acyl-CoA synthesis (M00086)
CMP-KDO biosynthesis, ribulose-5P => CMP-KDO (M00063)
NADH:quinone oxidoreductase, prokaryotes (M00144)
Succinate dehydrogenase, prokaryotes (M00149)
Citrate cycle, first carbon oxidation, oxaloacetate => 2-oxoglutarate (M00010)
Citrate cycle, second carbon oxidation, 2-oxoglutarate => oxaloacetate (M00011)
Glycolysis, core module involving three-carbon compounds (M00002)
Gluconeogenesis, oxaloacetate => fructose-6P (M00003)
PRPP biosynthesis, ribose-5P => PRPP (M00005)
Glutathione biosynthesis, glutamate => glutathione (M00118)
Pentose phosphate pathway, non-oxidative phase, fructose-6P => ribose-5P (M00007)
Citrate cycle (TCA cycle, Krebs cycle) (M00009)
Coenzyme A biosynthesis, pantothenate => CoA (M00120)
Biotin biosynthesis, pimeloyl-ACP/CoA => biotin (M00123)
UDP-Glc biosynthesis, Glc => UDP-Glc (M00549)
Glycine cleavage system (M00621)
Cytochrome o ubiquinol oxidase (M00417)
UDP-Gal biosynthesis, Gal => UDP-Gal (M00554)
Pimeloyl-ACP biosynthesis, BioC-BioH pathway, malonyl-ACP => pimeloyl-ACP (M00572)
F-type ATPase, prokaryotes and chloroplasts (M00157)
Phosphate acetyltransferase-acetate kinase pathway, acetyl-CoA => acetate (M00579)
Fatty acid biosynthesis, initiation (M00082)
Fatty acid biosynthesis, elongation (M00083)
Pyruvate oxidation, pyruvate => acetyl-CoA (M00307)
Phosphatidylethanolamine (PE) biosynthesis, PA => PS => PE (M00093)
Glycogen degradation, glycogen => glucose-6P (M00855)
Lipoic acid biosynthesis, plants and bacteria, octanoyl-ACP => dihydrolipoyl-E2/H (M00881)
Pyrimidine deoxyribonucleotide biosynthesis, UDP => dTTP (M00938)
Proline degradation, proline => glutamate (M00970)
UDP-GlcNAc biosynthesis, prokaryotes, Fru-6P => UDP-GlcNAc (M00909)
Pyridoxal phosphate biosynthesis, R5P + glyceraldehyde-3P + glutamine => pyridoxal-P (M00916)
UDP-MurNAc biosynthesis, Fru-6P => UDP-MurNAc (M00995)
UDP-GalNAcA biosynthesis, UDP-GlcNAc => UDP-GalNAcA (M01036)

## Related pathways
Glycolysis / Gluconeogenesis; Citrate cycle (TCA cycle); Pentose phosphate pathway; Pentose and glucuronate interconversions; Fructose and mannose metabolism; Galactose metabolism; Fatty acid biosynthesis; Fatty acid degradation; Ubiquinone and other terpenoid-quinone biosynthesis; Oxidative phosphorylation; Arginine biosynthesis; Purine metabolism; Pyrimidine metabolism; Alanine, aspartate and glutamate metabolism; Glycine, serine and threonine metabolism; Monobactam biosynthesis; Cysteine and methionine metabolism; Valine, leucine and isoleucine degradation; Valine, leucine and isoleucine biosynthesis; Lysine biosynthesis; Lysine degradation; Arginine and proline metabolism; Phenylalanine metabolism; Benzoate degradation; Tryptophan metabolism; Phenylalanine, tyrosine and tryptophan biosynthesis; beta-Alanine metabolism; Taurine and hypotaurine metabolism; Selenocompound metabolism; Cyanoamino acid metabolism; D-Amino acid metabolism; Glutathione metabolism; Starch and sucrose metabolism; Amino sugar and nucleotide sugar metabolism; Streptomycin biosynthesis; Polyketide sugar unit biosynthesis; Acarbose and validamycin biosynthesis; Lipopolysaccharide biosynthesis; O-Antigen nucleotide sugar biosynthesis; Peptidoglycan biosynthesis; Glycerolipid metabolism; Inositol phosphate metabolism; Glycerophospholipid metabolism; alpha-Linolenic acid metabolism; Pyruvate metabolism; Glyoxylate and dicarboxylate metabolism; Nitrotoluene degradation; Propanoate metabolism; Butanoate metabolism; C5-Branched dibasic acid metabolism; One carbon pool by folate; Methane metabolism; Carbon fixation by Calvin cycle; Other carbon fixation pathways; Thiamine metabolism; Riboflavin metabolism; Vitamin B6 metabolism; Nicotinate and nicotinamide metabolism; Pantothenate and CoA biosynthesis; Biotin metabolism; Lipoic acid metabolism; Folate biosynthesis; Porphyrin metabolism; Terpenoid backbone biosynthesis; Pinene, camphor and geraniol degradation; Nitrogen metabolism; Sulfur metabolism; Biosynthesis of various plant secondary metabolites; Biosynthesis of unsaturated fatty acids
